Alanine and aspartate metabolism in Enterococcus faecalis ATCC 29200
Subsystem of AGORA2 Enterococcus faecalis ATCC 29200, a genome-scale metabolic model of Enterococcus faecalis ATCC 29200, version 2.01. It holds 8 reactions and 9 genes.

1. Argininosuccinate Lyase, EC 4.3.2.1
   N(omega)-(L-Arginino)succinate <=> L-arginine + Fumarate  (cytosol)
   Genes: 525271.4.1294_25.peg

2. N-Acetyl-L-Aspartate Amidohydrolase, EC 3.5.1.15
   N-acetyl-L-aspartate(2-) + Water => Acetate + L-aspartate  (cytosol)
   Genes: UMK_RS17750

3. L-aspartate 4-carboxy-lyase (L-alanine-forming), EC 4.1.1.12
   L-aspartate + proton <=> L-alanine + Carbon dioxide  (cytosol)
   Genes: 525271.4.1772.peg

4. Alanine glyoxylate aminotransferase (irreversible), EC 2.6.1.44
   L-alanine + glyoxylate => Glycine + Pyruvate  (cytosol)
   Genes: UMK_RS16835 and UMK_RS16835

5. Alanine Racemase, EC 5.1.1.1
   L-alanine <=> D-alanine  (cytosol)
   Genes: 525271.4.1598.peg

6. D-alanine--D-alanine ligase (EC 6.3.2.4)
   2 D-alanine + ATP => ADP + D-Alanyl-D-alanine + proton + hydrogenphosphate  (cytosol)

7. Aspartate Transaminase, EC 2.6.1.1
   2-Oxoglutarate + L-aspartate <=> L-glutamate + Oxaloacetate  (cytosol)
   Genes: 525271.4.1284.peg or 525271.4.1636.peg or 525271.4.2414.peg

8. L-Asparagine Amidohydrolase / Cyanoamino Acid Metabolism / Nitrogen Metabolism Ec:3.5.1.1 Ec:3.5.1.38
   L-asparagine + Water => L-aspartate + Ammonium  (cytosol)
   Genes: 525271.4.829_15.peg